Metabolic pathways - Tautonia plasticadhaerens (part 3 of 7)
KEGG pathway tpla01100
Organism: Tautonia plasticadhaerens (Prokaryotes > Bacteria > Planctomycetota > Tautonia)
The steps and any description are KEGG's general ones. This genome's genes are matched to them by orthology.

Phosphate acetyltransferase-acetate kinase pathway, acetyl-CoA => acetate (module M00579, complete in this genome)
(1) Acetyl-CoA <=> Acetyl phosphate. Acetyl-CoA + Orthophosphate <=> CoA + Acetyl phosphate (R00230, EC 2.3.1.8). Catalysed by putative phosphotransacetylase: pduL (ElP_45760).
(2) Acetyl phosphate <=> Acetate. ATP + Acetate <=> ADP + Acetyl phosphate (R00315, EC 2.7.2.1). Catalysed by acetate kinase: ackA (ElP_45800).

Proline degradation, proline => glutamate (module M00970, complete in this genome)
(1) L-Proline <=> (S)-1-Pyrroline-5-carboxylate. L-Proline + Quinone <=> (S)-1-Pyrroline-5-carboxylate + Hydroquinone (R01253, EC 1.5.5.2). Catalysed by RHH-type transcriptional regulator, proline utilization regulon repressor / proline dehydrogenase / delta 1-pyrroline-5-carboxylate dehydrogenase: rocA1 (ElP_61280).
(2) (S)-1-Pyrroline-5-carboxylate <=> L-Glutamate 5-semialdehyde. L-Glutamate 5-semialdehyde <=> (S)-1-Pyrroline-5-carboxylate + H2O (R03314). Non-enzymatic.
(3) L-Glutamate 5-semialdehyde <=> L-Glutamate. L-Glutamate 5-semialdehyde + NADP+ + H2O <=> L-Glutamate + NADPH + H+ (R13148, EC 1.2.1.88). Catalysed by RHH-type transcriptional regulator, proline utilization regulon repressor / proline dehydrogenase / delta 1-pyrroline-5-carboxylate dehydrogenase: rocA1.

UDP-GlcA/GalA biosynthesis, UDP-Glc => UDP-GlcA => UDP-GalA (module M00999, complete in this genome)
(1) UDP-glucose <=> UDP-glucuronate. UDP-glucose + H2O + 2 NAD+ <=> UDP-glucuronate + 2 NADH + 2 H+ (R00286, EC 1.1.1.22). Catalysed by UDPglucose 6-dehydrogenase: tuaD (ElP_53100).
(2) UDP-glucuronate <=> UDP-D-galacturonate (R01385, EC 5.1.3.6). Catalysed by UDP-glucuronate 4-epimerase: ElP_58250.

beta-Oxidation (module M00087, partly present)
(1) Palmitoyl-CoA <=> trans-Hexadec-2-enoyl-CoA. Reaction R01279. No gene is listed for this step.
(2) trans-Hexadec-2-enoyl-CoA <=> (S)-3-Hydroxyhexadecanoyl-CoA. (S)-3-Hydroxyhexadecanoyl-CoA <=> trans-Hexadec-2-enoyl-CoA + H2O (R04738, EC 4.2.1.17). Catalysed by 3-hydroxyacyl-CoA dehydrogenase / enoyl-CoA hydratase / 3-hydroxybutyryl-CoA epimerase / enoyl-CoA isomerase: fadB (ElP_32810).
(3) (S)-3-Hydroxyhexadecanoyl-CoA <=> 3-Oxopalmitoyl-CoA. (S)-3-Hydroxyhexadecanoyl-CoA + NAD+ <=> 3-Oxopalmitoyl-CoA + NADH + H+ (R04737, EC 1.1.1.35). Catalysed by 3-hydroxyacyl-CoA dehydrogenase / enoyl-CoA hydratase / 3-hydroxybutyryl-CoA epimerase / enoyl-CoA isomerase: fadB.
(4) 3-Oxopalmitoyl-CoA <=> Tetradecanoyl-CoA + Acetyl-CoA. Tetradecanoyl-CoA + Acetyl-CoA <=> CoA + 3-Oxopalmitoyl-CoA (R03991, EC 2.3.1.16). Catalysed by acetyl-CoA acyltransferase: fadA (ElP_32800).
(5) Tetradecanoyl-CoA <=> trans-Tetradec-2-enoyl-CoA. Reaction R03990. No gene is listed for this step.
(6) trans-Tetradec-2-enoyl-CoA <=> (S)-3-Hydroxytetradecanoyl-CoA. (S)-3-Hydroxytetradecanoyl-CoA <=> trans-Tetradec-2-enoyl-CoA + H2O (R04740, EC 4.2.1.17). Catalysed by 3-hydroxyacyl-CoA dehydrogenase / enoyl-CoA hydratase / 3-hydroxybutyryl-CoA epimerase / enoyl-CoA isomerase: fadB.
(7) (S)-3-Hydroxytetradecanoyl-CoA <=> 3-Oxotetradecanoyl-CoA. (S)-3-Hydroxytetradecanoyl-CoA + NAD+ <=> 3-Oxotetradecanoyl-CoA + NADH (R04739, EC 1.1.1.35). Catalysed by 3-hydroxyacyl-CoA dehydrogenase / enoyl-CoA hydratase / 3-hydroxybutyryl-CoA epimerase / enoyl-CoA isomerase: fadB.
(8) 3-Oxotetradecanoyl-CoA <=> Lauroyl-CoA + Acetyl-CoA. Lauroyl-CoA + Acetyl-CoA <=> CoA + 3-Oxotetradecanoyl-CoA (R03858, EC 2.3.1.16). Catalysed by acetyl-CoA acyltransferase: fadA.
(9) Lauroyl-CoA <=> 2-trans-Dodecenoyl-CoA. Reaction R03857. No gene is listed for this step.
(10) 2-trans-Dodecenoyl-CoA <=> (S)-3-Hydroxydodecanoyl-CoA. (S)-3-Hydroxydodecanoyl-CoA <=> 2-trans-Dodecenoyl-CoA + H2O (R04170, EC 4.2.1.17). Catalysed by 3-hydroxyacyl-CoA dehydrogenase / enoyl-CoA hydratase / 3-hydroxybutyryl-CoA epimerase / enoyl-CoA isomerase: fadB.
(11) (S)-3-Hydroxydodecanoyl-CoA <=> 3-Oxododecanoyl-CoA. (S)-3-Hydroxydodecanoyl-CoA + NAD+ <=> 3-Oxododecanoyl-CoA + NADH + H+ (R04741, EC 1.1.1.35). Catalysed by 3-hydroxyacyl-CoA dehydrogenase / enoyl-CoA hydratase / 3-hydroxybutyryl-CoA epimerase / enoyl-CoA isomerase: fadB.
(12) 3-Oxododecanoyl-CoA <=> Decanoyl-CoA + Acetyl-CoA. Decanoyl-CoA + Acetyl-CoA <=> CoA + 3-Oxododecanoyl-CoA (R04742, EC 2.3.1.16). Catalysed by acetyl-CoA acyltransferase: fadA.
(13) Decanoyl-CoA <=> trans-Dec-2-enoyl-CoA. Reaction R04754. No gene is listed for this step.
(14) trans-Dec-2-enoyl-CoA <=> (S)-Hydroxydecanoyl-CoA. (S)-Hydroxydecanoyl-CoA <=> trans-Dec-2-enoyl-CoA + H2O (R04744, EC 4.2.1.17). Catalysed by 3-hydroxyacyl-CoA dehydrogenase / enoyl-CoA hydratase / 3-hydroxybutyryl-CoA epimerase / enoyl-CoA isomerase: fadB.
(15) (S)-Hydroxydecanoyl-CoA <=> 3-Oxodecanoyl-CoA. Reaction R04743. No gene is listed for this step.
(16) 3-Oxodecanoyl-CoA <=> Octanoyl-CoA + Acetyl-CoA. Octanoyl-CoA + Acetyl-CoA <=> CoA + 3-Oxodecanoyl-CoA (R03778, EC 2.3.1.16). Catalysed by acetyl-CoA acyltransferase: fadA.
(17) Octanoyl-CoA <=> trans-Oct-2-enoyl-CoA. Reaction R03777. No gene is listed for this step.
(18) trans-Oct-2-enoyl-CoA <=> (S)-3-Hydroxyoctanoyl-CoA. (S)-3-Hydroxyoctanoyl-CoA <=> trans-Oct-2-enoyl-CoA + H2O (R04746, EC 4.2.1.17). Catalysed by 3-hydroxyacyl-CoA dehydrogenase / enoyl-CoA hydratase / 3-hydroxybutyryl-CoA epimerase / enoyl-CoA isomerase: fadB.
(19) (S)-3-Hydroxyoctanoyl-CoA <=> 3-Oxooctanoyl-CoA. (S)-3-Hydroxyoctanoyl-CoA + NAD+ <=> 3-Oxooctanoyl-CoA + NADH + H+ (R04745, EC 1.1.1.35). Catalysed by 3-hydroxyacyl-CoA dehydrogenase / enoyl-CoA hydratase / 3-hydroxybutyryl-CoA epimerase / enoyl-CoA isomerase: fadB.
(20) 3-Oxooctanoyl-CoA <=> Hexanoyl-CoA + Acetyl-CoA. Hexanoyl-CoA + Acetyl-CoA <=> CoA + 3-Oxooctanoyl-CoA (R04747, EC 2.3.1.16). Catalysed by acetyl-CoA acyltransferase: fadA.
(21) Hexanoyl-CoA <=> trans-Hex-2-enoyl-CoA. Reaction R04751. No gene is listed for this step.
(22) trans-Hex-2-enoyl-CoA <=> (S)-Hydroxyhexanoyl-CoA. (S)-Hydroxyhexanoyl-CoA <=> trans-Hex-2-enoyl-CoA + H2O (R04749, EC 4.2.1.17). Catalysed by 3-hydroxyacyl-CoA dehydrogenase / enoyl-CoA hydratase / 3-hydroxybutyryl-CoA epimerase / enoyl-CoA isomerase: fadB.
(23) (S)-Hydroxyhexanoyl-CoA <=> 3-Oxohexanoyl-CoA. (S)-Hydroxyhexanoyl-CoA + NAD+ <=> 3-Oxohexanoyl-CoA + NADH + H+ (R04748, EC 1.1.1.35). Catalysed by 3-hydroxyacyl-CoA dehydrogenase / enoyl-CoA hydratase / 3-hydroxybutyryl-CoA epimerase / enoyl-CoA isomerase: fadB.
(24) 3-Oxohexanoyl-CoA <=> Butanoyl-CoA + Acetyl-CoA. Acetyl-CoA + Butanoyl-CoA <=> CoA + 3-Oxohexanoyl-CoA (R01177, EC 2.3.1.16, 2.3.1.9). Catalysed by acetyl-CoA C-acetyltransferase: ElP_73180; acetyl-CoA acyltransferase: fadA.
(25) Butanoyl-CoA <=> Crotonoyl-CoA. Reaction R01175. No gene is listed for this step.
(26) Crotonoyl-CoA <=> (S)-3-Hydroxybutanoyl-CoA. (S)-3-Hydroxybutanoyl-CoA <=> Crotonoyl-CoA + H2O (R03026, EC 4.2.1.17). Catalysed by 3-hydroxyacyl-CoA dehydrogenase / enoyl-CoA hydratase / 3-hydroxybutyryl-CoA epimerase / enoyl-CoA isomerase: fadB.
(27) (S)-3-Hydroxybutanoyl-CoA <=> Acetoacetyl-CoA. (S)-3-Hydroxybutanoyl-CoA + NAD+ <=> Acetoacetyl-CoA + NADH + H+ (R01975, EC 1.1.1.35). Catalysed by 3-hydroxyacyl-CoA dehydrogenase / enoyl-CoA hydratase / 3-hydroxybutyryl-CoA epimerase / enoyl-CoA isomerase: fadB.
(28) Acetoacetyl-CoA <=> Acetyl-CoA. 2 Acetyl-CoA <=> CoA + Acetoacetyl-CoA (R00238, EC 2.3.1.16, 2.3.1.9). Catalysed by acetyl-CoA C-acetyltransferase: ElP_73180; acetyl-CoA acyltransferase: fadA.

Reductive citrate cycle (Arnon-Buchanan cycle) (module M00173, partly present)
(1) Acetyl-CoA <=> Pyruvate. Reaction R01196 (korA, korB, nifJ), as in the alternative to steps 1-3 of module M00307. Alternatively: Reaction R10866 (nifJ), as in the alternative to steps 1-3 of module M00307.
(2) Pyruvate <=> Phosphoenolpyruvate. ATP + Pyruvate + Orthophosphate <=> AMP + Phosphoenolpyruvate + Diphosphate (R00206, EC 2.7.9.1). Catalysed by pyruvate, orthophosphate dikinase: ppdK (ElP_38160).
(3) Phosphoenolpyruvate <=> Oxaloacetate. Reaction R00345. No gene is listed for this step.
* Alternative to steps 2-3: Pyruvate <=> Oxaloacetate. ATP + Pyruvate + HCO3- <=> ADP + Orthophosphate + Oxaloacetate (R00344, EC 6.4.1.1). Catalysed by pyruvate carboxylase: cfiB (ElP_12220).
(4) Oxaloacetate <=> (S)-Malate. Reaction R00342 (mdh), as in step 10 of module M00009.
(5) (S)-Malate <=> Fumarate. Reaction R01082 (fumC), as in step 9 of module M00009.
(6) Fumarate <=> Succinate. Reaction R02164 (frdA, frdB, ElP_61320), as in step 8 of module M00009.
(7) Succinate <=> Succinyl-CoA. Reaction R00405 (sucD_3, sucC), as in step 7 of module M00009.
(8) Succinyl-CoA <=> 2-Oxoglutarate. Reaction R01197 (korA, korB), as in the alternative to steps 4-5 of module M00009.
(9) 2-Oxoglutarate <=> Isocitrate. Reaction R00267 (icd), as in step 3 of module M00009.
(10) Isocitrate <=> cis-Aconitate. Reaction R01900 (acnA), as in step 2 of module M00009.
(11) cis-Aconitate <=> Citrate. Reaction R01325 (acnA), as in step 2 of module M00009.
(12) Citrate <=> (3S)-Citryl-CoA. Reaction R01322. No gene is listed for this step.
(13) (3S)-Citryl-CoA <=> Oxaloacetate + Acetyl-CoA. Reaction R00354. No gene is listed for this step.

Tetrahydrofolate biosynthesis, GTP => THF (module M00126, partly present)
(1) GTP <=> Formamidopyrimidine nucleoside triphosphate. Reaction R00428 (folE), as in step 1 of module M00988.
(2) Formamidopyrimidine nucleoside triphosphate <=> 2,5-Diaminopyrimidine nucleoside triphosphate. Reaction R05046 (folE), as in step 2 of module M00988.
(3) 2,5-Diaminopyrimidine nucleoside triphosphate <=> 2,5-Diamino-6-(5'-triphosphoryl-3',4'-trihydroxy-2'-oxopentyl)-amino-4-oxopyrimidine. Reaction R05048 (folE), as in step 3 of module M00988.
(4) 2,5-Diamino-6-(5'-triphosphoryl-3',4'-trihydroxy-2'-oxopentyl)-amino-4-oxopyrimidine <=> 7,8-Dihydroneopterin 3'-triphosphate. Reaction R04639 (folE), as in step 4 of module M00988.
(5) 7,8-Dihydroneopterin 3'-triphosphate <=> Dihydroneopterin phosphate. Reaction R04638. No gene is listed for this step.
(6) Dihydroneopterin phosphate <=> 7,8-Dihydroneopterin. Reaction R04621. No gene is listed for this step.
* Alternative to steps 5-6: 7,8-Dihydroneopterin 3'-triphosphate <=> 7,8-Dihydroneopterin. 7,8-Dihydroneopterin 3'-triphosphate + 3 H2O <=> 7,8-Dihydroneopterin + 3 Orthophosphate (R04620, EC 3.1.3.1). Catalysed by alkaline phosphatase D: phoD_2 (ElP_06350).
(7) 7,8-Dihydroneopterin <=> 6-(Hydroxymethyl)-7,8-dihydropterin. Reaction R03504. No gene is listed for this step.
(8) 6-(Hydroxymethyl)-7,8-dihydropterin <=> 6-Hydroxymethyl-7,8-dihydropterin diphosphate. Reaction R03503. No gene is listed for this step.
(9) From the product of step 7: 6-(Hydroxymethyl)-7,8-dihydropterin <=> Dihydropteroate. 6-(Hydroxymethyl)-7,8-dihydropterin + 4-Aminobenzoate <=> Dihydropteroate + H2O (R03066, EC 2.5.1.15). Catalysed by dihydropteroate synthase: folP (ElP_44880).
(10) From the product of step 8: 6-Hydroxymethyl-7,8-dihydropterin diphosphate <=> Dihydropteroate. 6-Hydroxymethyl-7,8-dihydropterin diphosphate + 4-Aminobenzoate <=> Diphosphate + Dihydropteroate (R03067, EC 2.5.1.15). Catalysed by dihydropteroate synthase: folP.
(11) Dihydropteroate <=> Dihydrofolate. ATP + Dihydropteroate + L-Glutamate <=> ADP + Orthophosphate + Dihydrofolate (R02237, EC 6.3.2.12, 6.3.2.17). Catalysed by dihydrofolate synthase / folylpolyglutamate synthase: ElP_21640.
(12) Dihydrofolate <=> Tetrahydrofolate. Tetrahydrofolate + NAD+ <=> Dihydrofolate + NADH + H+ (R00936, EC 1.5.1.3). Catalysed by dihydrofolate reductase: dhfrIII (ElP_64190). Alternatively: Tetrahydrofolate + NADP+ <=> Dihydrofolate + NADPH + H+ (R00939, EC 1.5.1.3). Catalysed by dihydrofolate reductase: dhfrIII.

KDO2-lipid A biosynthesis, Raetz pathway, LpxL-LpxM type (module M00060, partly present)
(1) UDP-N-acetyl-alpha-D-glucosamine <=> UDP-3-O-(3-hydroxytetradecanoyl)-N-acetylglucosamine. (3R)-3-Hydroxytetradecanoyl-[acyl-carrier protein] + UDP-N-acetyl-alpha-D-glucosamine <=> Acyl-carrier protein + UDP-3-O-(3-hydroxytetradecanoyl)-N-acetylglucosamine (R04567, EC 2.3.1.129). Catalysed by UDP-N-acetylglucosamine acyltransferase: lpxA_1 (ElP_16260), lpxA_2 (ElP_52250), lpxA_3 (ElP_60280).
(2) UDP-3-O-(3-hydroxytetradecanoyl)-N-acetylglucosamine <=> UDP-3-O-(3-hydroxytetradecanoyl)-D-glucosamine. UDP-3-O-(3-hydroxytetradecanoyl)-N-acetylglucosamine + H2O <=> UDP-3-O-(3-hydroxytetradecanoyl)-D-glucosamine + Acetate (R04587, EC 3.5.1.108). Catalysed by UDP-3-O-[3-hydroxymyristoyl] N-acetylglucosamine deacetylase / 3-hydroxyacyl-[acyl-carrier-protein] dehydratase: lpxC.
(3) UDP-3-O-(3-hydroxytetradecanoyl)-D-glucosamine <=> UDP-2,3-bis(3-hydroxytetradecanoyl)glucosamine. UDP-3-O-(3-hydroxytetradecanoyl)-D-glucosamine + (3R)-3-Hydroxytetradecanoyl-[acyl-carrier protein] <=> UDP-2,3-bis(3-hydroxytetradecanoyl)glucosamine + Acyl-carrier protein (R04550, EC 2.3.1.191). Catalysed by UDP-3-O-[3-hydroxymyristoyl] glucosamine N-acyltransferase: lpxD (ElP_31560).
(4) UDP-2,3-bis(3-hydroxytetradecanoyl)glucosamine <=> Lipid X. UDP-2,3-bis(3-hydroxytetradecanoyl)glucosamine + H2O <=> UMP + Lipid X (R04549, EC 3.6.1.54). Catalysed by UDP-2,3-diacylglucosamine hydrolase: ElP_51940; UDP-2,3-diacylglucosamine hydrolase: ElP_31570.
(5) UDP-2,3-bis(3-hydroxytetradecanoyl)glucosamine + Lipid X <=> Lipid A disaccharide. UDP-2,3-bis(3-hydroxytetradecanoyl)glucosamine + Lipid X <=> UDP + Lipid A disaccharide (R04606, EC 2.4.1.182). Catalysed by lipid-A-disaccharide synthase: ElP_57820.
(6) Lipid A disaccharide <=> 2,3,2'3'-Tetrakis(3-hydroxytetradecanoyl)-D-glucosaminyl-1,6-beta-D-glucosamine 1,4'-bisphosphate. ATP + Lipid A disaccharide <=> ADP + 2,3,2'3'-Tetrakis(3-hydroxytetradecanoyl)-D-glucosaminyl-1,6-beta-D-glucosamine 1,4'-bisphosphate (R04657, EC 2.7.1.130). Catalysed by tetraacyldisaccharide 4'-kinase: lpxK (ElP_38860).
(7) 2,3,2'3'-Tetrakis(3-hydroxytetradecanoyl)-D-glucosaminyl-1,6-beta-D-glucosamine 1,4'-bisphosphate <=> 3-Deoxy-D-manno-octulosonyl-lipid IV(A). 2,3,2'3'-Tetrakis(3-hydroxytetradecanoyl)-D-glucosaminyl-1,6-beta-D-glucosamine 1,4'-bisphosphate + CMP-3-deoxy-D-manno-octulosonate <=> 3-Deoxy-D-manno-octulosonyl-lipid IV(A) + CMP (R04658, EC 2.4.99.12). Catalysed by 3-deoxy-D-manno-octulosonic-acid transferase: waaA (ElP_46440).
(8) 3-Deoxy-D-manno-octulosonyl-lipid IV(A) <=> KDO2-lipid IVA. 3-Deoxy-D-manno-octulosonyl-lipid IV(A) + CMP-3-deoxy-D-manno-octulosonate <=> KDO2-lipid IVA + CMP (R05074, EC 2.4.99.13). Catalysed by 3-deoxy-D-manno-octulosonic-acid transferase: waaA.
(9) KDO2-lipid IVA <=> Lauroyl-KDO2-lipid IV(A). Dodecanoyl-[acyl-carrier protein] + KDO2-lipid IVA <=> Lauroyl-KDO2-lipid IV(A) + Acyl-carrier protein (R05146, EC 2.3.1.241). Catalysed by Kdo2-lipid IVA lauroyltransferase/acyltransferase: htrB (ElP_20240).
(10) Lauroyl-KDO2-lipid IV(A) <=> KDO2-lipid A. Reaction R05075. No gene is listed for this step.

Glycolysis (Embden-Meyerhof pathway), glucose => pyruvate (module M00001, partly present)
(1) alpha-D-Glucose <=> alpha-D-Glucose 6-phosphate. ATP + alpha-D-Glucose <=> ADP + alpha-D-Glucose 6-phosphate (R01786, EC 2.7.1.2). Catalysed by glucokinase: glcK_1 (ElP_38450), glcK_2 (ElP_46520), glcK_3 (ElP_50030), glkA (ElP_51590).
(2) alpha-D-Glucose 6-phosphate <=> D-Fructose 6-phosphate. Reaction R13199 (pgi), as in step 9 of module M00004.
(3) D-Fructose 6-phosphate <=> D-Fructose 1,6-bisphosphate. ATP + D-Fructose 6-phosphate <=> ADP + D-Fructose 1,6-bisphosphate (R00756, EC 2.7.1.11). Catalysed by 6-phosphofructokinase 1: pfkA_1 (ElP_26430); ATP-dependent phosphofructokinase / diphosphate-dependent phosphofructokinase: pfp (ElP_00760), pfkA1_1 (ElP_16520), pfkA1_2 (ElP_45250), pfkA_2 (ElP_62180).
(4) D-Fructose 1,6-bisphosphate <=> Glycerone phosphate + D-Glyceraldehyde 3-phosphate. Reaction R01068. No gene is listed for this step.
(5) Glycerone phosphate <=> D-Glyceraldehyde 3-phosphate. Reaction R01015 (ElP_03400), as in step 1 of module M00002.
(6) D-Glyceraldehyde 3-phosphate <=> 3-Phospho-D-glyceroyl phosphate. Reaction R01061 (gapA), as in step 2 of module M00002.
(7) 3-Phospho-D-glyceroyl phosphate <=> 3-Phospho-D-glycerate. Reaction R01512 (pgk), as in step 3 of module M00002.
(8) 3-Phospho-D-glycerate <=> 2-Phospho-D-glycerate. Reaction R01518 (pspA_1), as in step 4 of module M00002.
(9) 2-Phospho-D-glycerate <=> Phosphoenolpyruvate. Reaction R00658 (eno), as in step 5 of module M00002.
(10) Phosphoenolpyruvate <=> Pyruvate. Reaction R00200 (pyk), as in step 6 of module M00002.

Heme biosynthesis, plants and bacteria, glutamate => heme (module M00121, partly present)
(1) L-Glutamate <=> L-Glutamyl-tRNA(Glu). tRNA(Glu) + L-Glutamate + ATP <=> L-Glutamyl-tRNA(Glu) + Diphosphate + AMP (R05578, EC 6.1.1.17). Catalysed by glutamyl-tRNA synthetase: gltX_1 (ElP_16860), gltX_2 (ElP_52110).
(2) L-Glutamyl-tRNA(Glu) <=> (S)-4-Amino-5-oxopentanoate. Reaction R04109 (hemA), as in step 1 of module M00926.
(3) (S)-4-Amino-5-oxopentanoate <=> 5-Aminolevulinate. Reaction R02272 (hemL), as in step 2 of module M00926.
(4) 5-Aminolevulinate <=> Porphobilinogen. Reaction R00036 (hemB), as in step 3 of module M00926.
(5) Porphobilinogen <=> Hydroxymethylbilane. Reaction R00084 (hemC), as in step 4 of module M00926.
(6) Hydroxymethylbilane <=> Uroporphyrinogen III. Reaction R03165 (nasF), as in step 5 of module M00926.
(7) Uroporphyrinogen III <=> Coproporphyrinogen III. Reaction R03197 (hemE), as in step 6 of module M00926.
(8) Coproporphyrinogen III <=> Protoporphyrinogen IX. Reaction R03220 or R06895. No gene is listed for this step.
(9) Protoporphyrinogen IX <=> Protoporphyrin. Protoporphyrinogen IX + 3 Oxygen <=> Protoporphyrin + 3 Hydrogen peroxide (R03222, EC 1.3.3.4). Catalysed by protoporphyrinogen/coproporphyrinogen III oxidase: hemY.
(10) Protoporphyrin <=> Heme. Protoporphyrin + Fe2+ <=> Heme + 2 H+ (R00310, EC 4.98.1.1). Catalysed by protoporphyrin/coproporphyrin ferrochelatase: hemH.

Riboflavin biosynthesis, plants and bacteria, GTP => riboflavin/FMN/FAD (module M00125, partly present)
(1) GTP <=> 2,5-Diamino-6-(5-phospho-D-ribosylamino)pyrimidin-4(3H)-one. GTP + 4 H2O <=> Formate + 2,5-Diamino-6-(5-phospho-D-ribosylamino)pyrimidin-4(3H)-one + 2 Orthophosphate (R00425, EC 3.5.4.25). Catalysed by 3,4-dihydroxy 2-butanone 4-phosphate synthase / GTP cyclohydrolase II: ribBA (ElP_10720).
(2) 2,5-Diamino-6-(5-phospho-D-ribosylamino)pyrimidin-4(3H)-one <=> 5-Amino-6-(5'-phosphoribosylamino)uracil. 2,5-Diamino-6-(5-phospho-D-ribosylamino)pyrimidin-4(3H)-one + H2O <=> 5-Amino-6-(5'-phosphoribosylamino)uracil + Ammonia (R03459, EC 3.5.4.26). Catalysed by diaminohydroxyphosphoribosylaminopyrimidine deaminase / 5-amino-6-(5-phosphoribosylamino)uracil reductase: ribD (ElP_60330).
(3) 5-Amino-6-(5'-phosphoribosylamino)uracil <=> 5-Amino-6-(5'-phospho-D-ribitylamino)uracil. 5-Amino-6-(5'-phospho-D-ribitylamino)uracil + NADP+ <=> 5-Amino-6-(5'-phosphoribosylamino)uracil + NADPH + H+ (R03458, EC 1.1.1.193). Catalysed by diaminohydroxyphosphoribosylaminopyrimidine deaminase / 5-amino-6-(5-phosphoribosylamino)uracil reductase: ribD.
(4) 5-Amino-6-(5'-phospho-D-ribitylamino)uracil <=> 5-Amino-6-(1-D-ribitylamino)uracil. Reaction R07280. No gene is listed for this step.
(5) New starting compound: D-Ribulose 5-phosphate <=> L-3,4-Dihydroxybutan-2-one 4-phosphate. D-Ribulose 5-phosphate <=> L-3,4-Dihydroxybutan-2-one 4-phosphate + Formate (R07281, EC 4.1.99.12). Catalysed by 3,4-dihydroxy 2-butanone 4-phosphate synthase / GTP cyclohydrolase II: ribBA.
(6) 5-Amino-6-(1-D-ribitylamino)uracil + L-3,4-Dihydroxybutan-2-one 4-phosphate <=> 6,7-Dimethyl-8-(D-ribityl)lumazine. 5-Amino-6-(1-D-ribitylamino)uracil + L-3,4-Dihydroxybutan-2-one 4-phosphate <=> 6,7-Dimethyl-8-(D-ribityl)lumazine + 2 H2O + Orthophosphate (R04457, EC 2.5.1.78). Catalysed by 6,7-dimethyl-8-ribityllumazine synthase: ribH (ElP_09390).
(7) 6,7-Dimethyl-8-(D-ribityl)lumazine <=> Riboflavin. 2 6,7-Dimethyl-8-(D-ribityl)lumazine <=> Riboflavin + 5-Amino-6-(1-D-ribitylamino)uracil (R00066, EC 2.5.1.9). Catalysed by riboflavin synthase: ribE (ElP_68140).
(8) Riboflavin <=> FMN. ATP + Riboflavin <=> ADP + FMN (R00549, EC 2.7.1.26). Catalysed by riboflavin kinase / FMN adenylyltransferase: ribF (ElP_12930).
(9) FMN <=> FAD. ATP + FMN <=> Diphosphate + FAD (R00161, EC 2.7.7.2). Catalysed by riboflavin kinase / FMN adenylyltransferase: ribF.

C5 isoprenoid biosynthesis, non-mevalonate pathway (module M00096, partly present)
(1) D-Glyceraldehyde 3-phosphate + Pyruvate <=> 1-Deoxy-D-xylulose 5-phosphate. Pyruvate + D-Glyceraldehyde 3-phosphate <=> 1-Deoxy-D-xylulose 5-phosphate + CO2 (R05636, EC 2.2.1.7). Catalysed by 1-deoxy-D-xylulose-5-phosphate synthase: dxs_2 (ElP_66640).
(2) 1-Deoxy-D-xylulose 5-phosphate <=> 2-C-Methyl-D-erythritol 4-phosphate. 2-C-Methyl-D-erythritol 4-phosphate + NADP+ <=> 1-Deoxy-D-xylulose 5-phosphate + NADPH + H+ (R05688, EC 1.1.1.267). Catalysed by 1-deoxy-D-xylulose-5-phosphate reductoisomerase: dxr (ElP_40560).
(3) 2-C-Methyl-D-erythritol 4-phosphate <=> 4-(Cytidine 5'-diphospho)-2-C-methyl-D-erythritol. 2-C-Methyl-D-erythritol 4-phosphate + CTP <=> 4-(Cytidine 5'-diphospho)-2-C-methyl-D-erythritol + Diphosphate (R05633, EC 2.7.7.60). Catalysed by 2-C-methyl-D-erythritol 4-phosphate cytidylyltransferase: ispD (ElP_24170).
(4) 4-(Cytidine 5'-diphospho)-2-C-methyl-D-erythritol <=> 2-Phospho-4-(cytidine 5'-diphospho)-2-C-methyl-D-erythritol. 4-(Cytidine 5'-diphospho)-2-C-methyl-D-erythritol + ATP <=> 2-Phospho-4-(cytidine 5'-diphospho)-2-C-methyl-D-erythritol + ADP (R05634, EC 2.7.1.148). Catalysed by 4-diphosphocytidyl-2-C-methyl-D-erythritol kinase: ispE (ElP_46620).
(5) 2-Phospho-4-(cytidine 5'-diphospho)-2-C-methyl-D-erythritol <=> 2-C-Methyl-D-erythritol 2,4-cyclodiphosphate. 2-Phospho-4-(cytidine 5'-diphospho)-2-C-methyl-D-erythritol <=> 2-C-Methyl-D-erythritol 2,4-cyclodiphosphate + CMP (R05637, EC 4.6.1.12). Catalysed by 2-C-methyl-D-erythritol 2,4-cyclodiphosphate synthase: ispF (ElP_21780).
(6) 2-C-Methyl-D-erythritol 2,4-cyclodiphosphate <=> 1-Hydroxy-2-methyl-2-butenyl 4-diphosphate. 2-C-Methyl-D-erythritol 2,4-cyclodiphosphate + 2 Reduced ferredoxin <=> 1-Hydroxy-2-methyl-2-butenyl 4-diphosphate + H2O + 2 Oxidized ferredoxin (R08689, EC 1.17.7.1). Catalysed by (E)-4-hydroxy-3-methylbut-2-enyl-diphosphate synthase: ispG (ElP_18360). Alternatively: 1-Hydroxy-2-methyl-2-butenyl 4-diphosphate + H2O + Oxidized flavodoxin <=> 2-C-Methyl-D-erythritol 2,4-cyclodiphosphate + Reduced flavodoxin (R10859, EC 1.17.7.3). Catalysed by (E)-4-hydroxy-3-methylbut-2-enyl-diphosphate synthase: ispG.
(7) 1-Hydroxy-2-methyl-2-butenyl 4-diphosphate <=> Isopentenyl diphosphate. 1-Hydroxy-2-methyl-2-butenyl 4-diphosphate + 2 Reduced ferredoxin + 2 H+ <=> Isopentenyl diphosphate + 2 Oxidized ferredoxin + H2O (R05884, EC 1.17.7.4). Catalysed by 4-hydroxy-3-methylbut-2-en-1-yl diphosphate reductase: ispH_1 (ElP_14290), ispH_2 (ElP_24940).
(8) Isopentenyl diphosphate <=> Dimethylallyl diphosphate. Reaction R01123. No gene is listed for this step.

Pimeloyl-ACP biosynthesis, BioC-BioH pathway, malonyl-ACP => pimeloyl-ACP (module M00572, partly present)
(1) Malonyl-[acyl-carrier protein] <=> Malonyl-[acp] methyl ester. Reaction R09543. No gene is listed for this step.
(2) Malonyl-[acp] methyl ester <=> 3-Ketoglutaryl-[acp] methyl ester. Malonyl-[acp] methyl ester + Malonyl-[acyl-carrier protein] <=> 3-Ketoglutaryl-[acp] methyl ester + CO2 + Acyl-carrier protein (R10115, EC 2.3.1.179). Catalysed by 3-oxoacyl-[acyl-carrier-protein] synthase II: fabF_1, fabF_2, fabF_3, fabF_4, fabF_5, fabF_6, fabF_7, fabF_8.
(3) 3-Ketoglutaryl-[acp] methyl ester <=> 3-Hydroxyglutaryl-[acp] methyl ester. 3-Ketoglutaryl-[acp] methyl ester + NADPH + H+ <=> 3-Hydroxyglutaryl-[acp] methyl ester + NADP+ (R10116, EC 1.1.1.100). Catalysed by 3-oxoacyl-[acyl-carrier protein] reductase: fabG_1, fabG_6.
(4) 3-Hydroxyglutaryl-[acp] methyl ester <=> Enoylglutaryl-[acp] methyl ester. 3-Hydroxyglutaryl-[acp] methyl ester <=> Enoylglutaryl-[acp] methyl ester + H2O (R10117, EC 4.2.1.59). Catalysed by 3-hydroxyacyl-[acyl-carrier-protein] dehydratase: fabZ_1, fabZ_2, fabZ_3.
(5) Enoylglutaryl-[acp] methyl ester <=> Glutaryl-[acp] methyl ester. Enoylglutaryl-[acp] methyl ester + NADPH + H+ <=> Glutaryl-[acp] methyl ester + NADP+ (R10118, EC 1.3.1.10). Catalysed by enoyl-[acyl-carrier protein] reductase I: fabI.
(6) Glutaryl-[acp] methyl ester <=> 3-Ketopimeloyl-[acp] methyl ester. Glutaryl-[acp] methyl ester + Malonyl-[acyl-carrier protein] <=> 3-Ketopimeloyl-[acp] methyl ester + CO2 + Acyl-carrier protein (R10119, EC 2.3.1.179). Catalysed by 3-oxoacyl-[acyl-carrier-protein] synthase II: fabF_1, fabF_2, fabF_3, fabF_4, fabF_5, fabF_6, fabF_7, fabF_8.
(7) 3-Ketopimeloyl-[acp] methyl ester <=> 3-Hydroxypimeloyl-[acp] methyl ester. 3-Ketopimeloyl-[acp] methyl ester + NADPH + H+ <=> 3-Hydroxypimeloyl-[acp] methyl ester + NADP+ (R10120, EC 1.1.1.100). Catalysed by 3-oxoacyl-[acyl-carrier protein] reductase: fabG_1, fabG_6.
(8) 3-Hydroxypimeloyl-[acp] methyl ester <=> Enoylpimeloyl-[acp] methyl ester. 3-Hydroxypimeloyl-[acp] methyl ester <=> Enoylpimeloyl-[acp] methyl ester + H2O (R10121, EC 4.2.1.59). Catalysed by 3-hydroxyacyl-[acyl-carrier-protein] dehydratase: fabZ_1, fabZ_2, fabZ_3.
(9) Enoylpimeloyl-[acp] methyl ester <=> Pimeloyl-[acyl-carrier protein] methyl ester. Enoylpimeloyl-[acp] methyl ester + NADPH + H+ <=> Pimeloyl-[acyl-carrier protein] methyl ester + NADP+ (R10122, EC 1.3.1.10). Catalysed by enoyl-[acyl-carrier protein] reductase I: fabI.
(10) Pimeloyl-[acyl-carrier protein] methyl ester <=> Pimeloyl-[acyl-carrier protein]. Reaction R09725. No gene is listed for this step.

De novo pyrimidine biosynthesis, glutamine (+ PRPP) => UMP (module M00051, partly present)
(1) L-Glutamine <=> Carbamoyl phosphate. Reaction R00575 (carB, carA), as in step 2 of module M00978.
(2) Carbamoyl phosphate <=> N-Carbamoyl-L-aspartate. Carbamoyl phosphate + L-Aspartate <=> Orthophosphate + N-Carbamoyl-L-aspartate (R01397, EC 2.1.3.2). Catalysed by aspartate carbamoyltransferase catalytic subunit: pyrB (ElP_46870).
(3) N-Carbamoyl-L-aspartate <=> (S)-Dihydroorotate. (S)-Dihydroorotate + H2O <=> N-Carbamoyl-L-aspartate (R01993, EC 3.5.2.3). Catalysed by dihydroorotase: dan_1 (ElP_09720), dan_3 (ElP_31760), pyrC (ElP_46890).
(4) (S)-Dihydroorotate <=> Orotate. (S)-Dihydroorotate + Fumarate <=> Orotate + Succinate (R01867, EC 1.3.98.1). Catalysed by dihydroorotate dehydrogenase (fumarate): preA (ElP_32900). Alternatively: (S)-Dihydroorotate + NAD+ <=> Orotate + H+ + NADH (R01869, EC 1.3.1.14). Catalysed by dihydroorotate dehydrogenase electron transfer subunit: pyrK_1 (ElP_09030); dihydroorotate dehydrogenase (NAD+) catalytic subunit: pyrD (ElP_02780).
(5) Orotate + 5-Phospho-alpha-D-ribose 1-diphosphate <=> Orotidine 5'-phosphate. Orotidine 5'-phosphate + Diphosphate <=> Orotate + 5-Phospho-alpha-D-ribose 1-diphosphate (R01870, EC 2.4.2.10). Catalysed by orotate phosphoribosyltransferase: pyrE (ElP_05770).
(6) Orotidine 5'-phosphate <=> UMP. Orotidine 5'-phosphate <=> UMP + CO2 (R00965, EC 4.1.1.23). Catalysed by orotidine-5'-phosphate decarboxylase: ElP_19930.

Methionine biosynthesis, aspartate => homoserine => methionine (module M00017, partly present)
(1) L-Aspartate <=> 4-Phospho-L-aspartate. Reaction R00480 (lysC), as in step 1 of module M00527.
(2) 4-Phospho-L-aspartate <=> L-Aspartate 4-semialdehyde. Reaction R02291 (asd), as in step 2 of module M00527.
(3) L-Aspartate 4-semialdehyde <=> L-Homoserine. L-Homoserine + NAD+ <=> L-Aspartate 4-semialdehyde + NADH + H+ (R01773, EC 1.1.1.3). Catalysed by homoserine dehydrogenase: hom (ElP_11110). Alternatively: L-Homoserine + NADP+ <=> L-Aspartate 4-semialdehyde + NADPH + H+ (R01775, EC 1.1.1.3). Catalysed by homoserine dehydrogenase: hom.
(4) L-Homoserine <=> O-Succinyl-L-homoserine. Reaction R01777. No gene is listed for this step.
(5) O-Succinyl-L-homoserine <=> L-Cystathionine. O-Succinyl-L-homoserine + L-Cysteine <=> L-Cystathionine + Succinate (R03260, EC 2.5.1.48). Catalysed by cystathionine gamma-synthase: mccB (ElP_33300).
(6) From the product of step 3: L-Homoserine <=> O-Phospho-L-homoserine. Reaction R01771. No gene is listed for this step.
(7) O-Phospho-L-homoserine <=> L-Cystathionine. Reaction R13363. No gene is listed for this step.
(8) L-Cystathionine <=> L-Homocysteine. Reaction R01286. No gene is listed for this step.
(9) L-Homocysteine <=> L-Methionine. 5-Methyltetrahydrofolate + L-Homocysteine <=> Tetrahydrofolate + L-Methionine (R00946, EC 2.1.1.13). Catalysed by 5-methyltetrahydrofolate--homocysteine methyltransferase: metH (ElP_17840). Alternatively: 5-Methyltetrahydropteroyltri-L-glutamate + L-Homocysteine <=> Tetrahydropteroyltri-L-glutamate + L-Methionine (R04405, EC 2.1.1.14). Catalysed by 5-methyltetrahydropteroyltriglutamate--homocysteine methyltransferase: xecA1_1 (ElP_47580), xecA1_2 (ElP_59770).

Siroheme biosynthesis, glutamyl-tRNA => siroheme (module M00846, partly present)
(1) L-Glutamyl-tRNA(Glu) <=> (S)-4-Amino-5-oxopentanoate. Reaction R04109 (hemA), as in step 1 of module M00926.
(2) (S)-4-Amino-5-oxopentanoate <=> 5-Aminolevulinate. Reaction R02272 (hemL), as in step 2 of module M00926.
(3) 5-Aminolevulinate <=> Porphobilinogen. Reaction R00036 (hemB), as in step 3 of module M00926.
(4) Porphobilinogen <=> Hydroxymethylbilane. Reaction R00084 (hemC), as in step 4 of module M00926.
(5) Hydroxymethylbilane <=> Uroporphyrinogen III. Reaction R03165 (nasF), as in step 5 of module M00926.
(6) Uroporphyrinogen III <=> Precorrin 2. 2 S-Adenosyl-L-methionine + Uroporphyrinogen III <=> 2 S-Adenosyl-L-homocysteine + Precorrin 2 (R03194, EC 2.1.1.107). Catalysed by uroporphyrinogen III methyltransferase / synthase: nasF.
(7) Precorrin 2 <=> Sirohydrochlorin. Precorrin 2 + NAD+ <=> Sirohydrochlorin + NADH + H+ (R03947, EC 1.3.1.76). Catalysed by precorrin-2 dehydrogenase: sirC (ElP_53090).
(8) Sirohydrochlorin <=> Siroheme. Reaction R02864. No gene is listed for this step.

Thiamine biosynthesis, prokaryotes, AIR (+ DXP/glycine) => TMP/TPP (module M00895, partly present)
(1) Sulfur-carrier protein <=> Adenylyl-[sulfur-carrier protein]. Reaction R07459. No gene is listed for this step.
(2) Adenylyl-[sulfur-carrier protein] <=> Thiocarboxy-[sulfur-carrier protein]. Reaction R07461. No gene is listed for this step.
(3) New starting compound: Glycine <=> Iminoglycine. Glycine + Oxygen <=> Iminoglycine + Hydrogen peroxide (R07463, EC 1.4.3.19). Catalysed by glycine oxidase: hcnC (ElP_64520).
